One subsystem of RU47_model (JuanJ092/RU47-modelos), a genome-scale metabolic model of an organism or community that the file does not name: 13 reactions and 14 genes.
The model file names no subsystems; reactions are grouped by the subsystem or pathway that their identifiers have in BiGG, VMH, KEGG or MetaCyc, so a group may be only a fragment of its pathway.

reaction | equation | compartment | EC | gene rule | PMID
G6PDH1 | D-Glucose 6-phosphate + NAD+ → 6-phospho-D-glucono-1,5-lactone + H+ + NADH | cytosol | 1.1.1.363, 1.1.1.388 | - | -
Glucose 6-phosphate dehydrogenase | D-Glucose 6-phosphate + NADP+ ⇌ 6-phospho-D-glucono-1,5-lactone + H+ + NADPH | cytosol | 1.1.1.363, 1.1.1.49 | WP_057713554.1 or WP_090455365.1 | -
6-phosphogluconolactonase | 6-phospho-D-glucono-1,5-lactone + H2O → 6-Phospho-D-gluconate + H+ | cytosol | 3.1.1.31 | WP_090455025.1 or WP_090457404.1 | -
6-phosphogluconate dehydratase | 6-Phospho-D-gluconate → 2-Dehydro-3-deoxy-D-gluconate 6-phosphate + H2O | cytosol | 4.2.1.12 | WP_057713545.1 | -
2-dehydro-3-deoxy-phosphogluconate aldolase | 2-Dehydro-3-deoxy-D-gluconate 6-phosphate → Glyceraldehyde 3-phosphate + Pyruvate | cytosol | 4.1.2.14, 4.1.2.55 | WP_008050561.1 | -
Transaldolase | Glyceraldehyde 3-phosphate + Sedoheptulose 7-phosphate ⇌ D-Erythrose 4-phosphate + D-Fructose 6-phosphate | cytosol | 2.2.1.2 | WP_057715632.1 | -
Transketolase | D-Erythrose 4-phosphate + D-Xylulose 5-phosphate ⇌ D-Fructose 6-phosphate + Glyceraldehyde 3-phosphate | cytosol | 2.2.1.1 | WP_090451881.1 or (WP_090455946.1 and WP_090455947.1) | -
Transketolase | Alpha-D-Ribose 5-phosphate + D-Xylulose 5-phosphate ⇌ Glyceraldehyde 3-phosphate + Sedoheptulose 7-phosphate | cytosol | 2.2.1.1 | WP_090451881.1 or (WP_090455946.1 and WP_090455947.1) | -
Phosphogluconate dehydrogenase | 6-Phospho-D-gluconate + NADP+ → CO2 + NADPH + D-Ribulose 5-phosphate | cytosol | 1.1.1.351, 1.1.1.44 | WP_090455366.1 | -
Ribulose 5-phosphate 3-epimerase | D-Ribulose 5-phosphate ⇌ D-Xylulose 5-phosphate | cytosol | 5.1.3.1 | WP_007980198.1 | -
Ribose-5-phosphate isomerase | Alpha-D-Ribose 5-phosphate ⇌ D-Ribulose 5-phosphate | cytosol | 5.3.1.6 | WP_046039153.1 | -
Glucose 6 phosphate isomerase | D-Glucose 6-phosphate ⇌ Beta D glucose 6 phosphate | cytosol | 5.1.3.15, 5.3.1.9 | WP_057713271.1 | -
Beta-D-Glucose-6-phosphate NADP+ 1-oxoreductase | Beta D glucose 6 phosphate + NADP+ → 6-phospho-D-glucono-1,5-lactone + H+ + NADPH | cytosol | 1.1.1.363, 1.1.1.49 | WP_057713554.1 or WP_090455365.1 | -

Subsystem: Pentose phosphate pathway